Cardiolipin Biosynthesis CL(i-12:0/i-19:0/a-15:0/i-19:0)[rac] (SMP0470644)

Organism: Homo sapiens
Category: Metabolite Pathway / Metabolic

Description:
Cardiolipin (CL) is an important component of the inner mitochondrial membrane where it constitutes about 20% of the total lipid composition. It is essential for the optimal function of numerous enzymes that are involved in mitochondrial energy metabolism (Wikipedia). Cardiolipin biosynthesis occurs mainly in the mitochondria, but there also exists an alternative synthesis route for CDP-diacylglycerol that takes place in the endoplasmic reticulum. This second route may supplement this pathway. All membrane-localized enzymes are coloured dark green in the image. First, dihydroxyacetone phosphate (or glycerone phosphate) from glycolysis is used by the cytosolic enzyme glycerol-3-phosphate dehydrogenase [NAD(+)] to synthesize sn-glycerol 3-phosphate. Second, the mitochondrial outer membrane enzyme glycerol-3-phosphate acyltransferase esterifies an acyl-group to the sn-1 position of sn-glycerol 3-phosphate to form 1-acyl-sn-glycerol 3-phosphate (lysophosphatidic acid or LPA). Third, the enzyme 1-acyl-sn-glycerol-3-phosphate acyltransferase converts LPA into phosphatidic acid (PA or 1,2-diacyl-sn-glycerol 3-phosphate) by esterifying an acyl-group to the sn-2 position of the glycerol backbone. PA is then transferred to the inner mitochondrial membrane to continue cardiolipin synthesis. Fourth, magnesium-dependent phosphatidate cytidylyltransferase catalyzes the conversion of PA into CDP-diacylglycerol. Fifth, CDP-diacylglycerol--glycerol-3-phosphate 3-phosphatidyltransferase synthesizes phosphatidylglycerophosphate (PGP). Sixth, phosphatidylglycerophosphatase and protein-tyrosine phosphatase dephosphorylates PGP to form phosphatidylglycerol (PG). Last, cardiolipin synthase catalyzes the synthesis of cardiolipin by transferring a phosphatidyl group from a second CDP-diacylglycerol to PG. It requires a divalent metal cation cofactor.

References:
PMID 16678169, PMID 21173190, PMID 22409430, PMID 16460752, PMID 24549054, PMID 7772607, PMID 14702039, PMID 17974005